# Lysine degradation - Hymenobacter sp. DG25B
KEGG pathway hyd00310
Organism: Hymenobacter sp. DG25B (Prokaryotes > Bacteria > Bacteroidota > Hymenobacter)
Projected from a reference pathway through KEGG orthologs, so not all of it need apply to this organism.
Class: Metabolism > Amino acid metabolism

[Reactions]
* Glutaryl-CoA => Crotonoyl-CoA. Glutaryl-CoA + Electron-transferring flavoprotein <=> Crotonoyl-CoA + Reduced electron-transferring flavoprotein + CO2 (R02488, EC 1.3.8.6). Catalysed by glutaryl-CoA dehydrogenase: PK28_15055.
* Crotonoyl-CoA => (S)-3-Hydroxybutanoyl-CoA. (S)-3-Hydroxybutanoyl-CoA <=> Crotonoyl-CoA + H2O (R03026, EC 4.2.1.17). Catalysed by enoyl-CoA hydratase: PK28_09005.
* Acetoacetyl-CoA => Acetyl-CoA. 2 Acetyl-CoA <=> CoA + Acetoacetyl-CoA (R00238, EC 2.3.1.9). Catalysed by acetyl-CoA C-acetyltransferase: PK28_08655.
* L-2-Aminoadipate 6-semialdehyde <=> L-2-Aminoadipate (R13037). Catalysed by L-aminoadipate-semialdehyde dehydrogenase: PK28_15335.
* [Dihydrolipoyllysine-residue succinyltransferase] S-glutaryldihydrolipoyllysine => Glutaryl-CoA. Glutaryl-CoA + Enzyme N6-(dihydrolipoyl)lysine <=> CoA + [Dihydrolipoyllysine-residue succinyltransferase] S-glutaryldihydrolipoyllysine (R02571, EC 2.3.1.61). Catalysed by 2-oxoglutarate dehydrogenase E2 component (dihydrolipoamide succinyltransferase): PK28_00360, PK28_09180.
* Enzyme N6-(dihydrolipoyl)lysine => Enzyme N6-(lipoyl)lysine. Enzyme N6-(dihydrolipoyl)lysine + NAD+ <=> Enzyme N6-(lipoyl)lysine + NADH + H+ (R07618, EC 1.8.1.4). Catalysed by dihydrolipoyl dehydrogenase: PK28_00265.
